AU1 (SystemsBioinformatics/pub-data): map00660
Organism: Lactiplantibacillus plantarum WCFS1
3 reactions and 7 genes.

- H+ + 2 Pyruvate → CO2 + (S)-2-Acetolactate in the cytosol. Acetolactate synthase (EC 2.2.1.6), encoded by (lp_0849) or (lp_2629) or (lp_3587) or (lp_3589) or (lp_0852) or (lp_1005).
- H+ + (S)-2-Acetolactate → R Acetoin C4H8O2 + CO2 in the cytosol. Acetolactate decarboxylase (EC 4.1.1.5), encoded by lp_2030.
- 2-Oxobutanoate + Pyruvate + H+ → CO2 + (S)-2-Aceto-2-hydroxybutanoate in the cytosol. 2-aceto-2-hydroxybutanoate synthase (EC 2.2.1.6), encoded by lp_1005.

Genes: lp_0849, lp_2629, lp_3587, lp_3589, lp_0852, lp_1005, lp_2030